A KEGG organism pathway
Organism: Myxococcus faecalis (Prokaryotes > Bacteria > Myxococcota > Myxococcus)
The steps and any description are KEGG's general ones. This genome's genes are matched to them by orthology.
Only part of this genome's gene assignments is listed here.

[Reaction sequence 1 (genes listed for only part of it)]
(1) D-Fructose 6-phosphate => D-Glucosamine 6-phosphate. Reaction R00768.
(2) D-Glucosamine 6-phosphate => alpha-D-Glucosamine 1-phosphate. Reaction R02060.
(3) alpha-D-Glucosamine 1-phosphate => N-Acetyl-alpha-D-glucosamine 1-phosphate. Acetyl-CoA + alpha-D-Glucosamine 1-phosphate <=> CoA + N-Acetyl-alpha-D-glucosamine 1-phosphate (R05332, EC 2.3.1.157). Catalysed by bifunctional UDP-N-acetylglucosamine pyrophosphorylase / glucosamine-1-phosphate N-acetyltransferase: glmU (VZP55_03320).
(4) N-Acetyl-alpha-D-glucosamine 1-phosphate => UDP-N-acetyl-alpha-D-glucosamine. UTP + N-Acetyl-alpha-D-glucosamine 1-phosphate <=> Diphosphate + UDP-N-acetyl-alpha-D-glucosamine (R00416, EC 2.7.7.23). Catalysed by bifunctional UDP-N-acetylglucosamine pyrophosphorylase / glucosamine-1-phosphate N-acetyltransferase: glmU.
(5) UDP-N-acetyl-alpha-D-glucosamine => UDP-N-acetyl-3-(1-carboxyvinyl)-D-glucosamine. Phosphoenolpyruvate + UDP-N-acetyl-alpha-D-glucosamine <=> UDP-N-acetyl-3-(1-carboxyvinyl)-D-glucosamine + Orthophosphate (R00660, EC 2.5.1.7). Catalysed by UDP-N-acetylglucosamine 1-carboxyvinyltransferase: murA (VZP55_25130).
(6) UDP-N-acetyl-3-(1-carboxyvinyl)-D-glucosamine => UDP-N-acetylmuramate. UDP-N-acetylmuramate + NAD+ <=> UDP-N-acetyl-3-(1-carboxyvinyl)-D-glucosamine + NADH + H+ (R03191, EC 1.3.1.98). Catalysed by UDP-N-acetylmuramate dehydrogenase: murB (VZP55_21560). Alternatively: UDP-N-acetylmuramate + NADP+ <=> UDP-N-acetyl-3-(1-carboxyvinyl)-D-glucosamine + NADPH + H+ (R03192, EC 1.3.1.98). Catalysed by UDP-N-acetylmuramate dehydrogenase: murB.

[Reaction sequence 2 (genes listed for only part of it)]
(1) D-Ribulose 5-phosphate => D-Arabinose 5-phosphate. Reaction R01530.
(2) D-Arabinose 5-phosphate => 3-Deoxy-D-manno-octulosonate 8-phosphate. 3-Deoxy-D-manno-octulosonate 8-phosphate + Orthophosphate <=> Phosphoenolpyruvate + D-Arabinose 5-phosphate + H2O (R03254, EC 2.5.1.55). Catalysed by 2-dehydro-3-deoxyphosphooctonate aldolase (KDO 8-P synthase): kdsA (VZP55_04705).
(3) 3-Deoxy-D-manno-octulosonate 8-phosphate => 3-Deoxy-D-manno-octulosonate. Reaction R03350.
(4) 3-Deoxy-D-manno-octulosonate => CMP-3-deoxy-D-manno-octulosonate. CTP + 3-Deoxy-D-manno-octulosonate <=> Diphosphate + CMP-3-deoxy-D-manno-octulosonate (R03351, EC 2.7.7.38). Catalysed by 3-deoxy-manno-octulosonate cytidylyltransferase (CMP-KDO synthetase): kdsB (VZP55_04680).

[Reaction sequence 3 (genes listed for only part of it)]
(1) alpha-D-Glucose => alpha-D-Glucose 6-phosphate. Reaction R01786 or R02189.
(2) alpha-D-Glucose 6-phosphate => D-Glucose 1-phosphate. D-Glucose 1-phosphate <=> alpha-D-Glucose 6-phosphate (R00959, EC 5.4.2.2). Catalysed by phosphoglucomutase: pgm (VZP55_25230).
(3) D-Glucose 1-phosphate => UDP-glucose. UTP + D-Glucose 1-phosphate <=> Diphosphate + UDP-glucose (R00289, EC 2.7.7.9). Catalysed by UTP--glucose-1-phosphate uridylyltransferase: galU (VZP55_03100).

[Further reactions]
* D-glycero-beta-D-manno-Heptose 1-phosphate => ADP-D-glycero-beta-D-manno-heptose. ATP + D-glycero-beta-D-manno-Heptose 1-phosphate <=> Diphosphate + ADP-D-glycero-beta-D-manno-heptose (R05644, EC 2.7.7.70). Catalysed by D-glycero-beta-D-manno-heptose 1-phosphate adenylyltransferase: VZP55_26110.
* D-Mannose 1-phosphate => GDP-mannose. GTP + D-Mannose 1-phosphate <=> Diphosphate + GDP-mannose (R00885, EC 2.7.7.13). Catalysed by mannose-1-phosphate guanylyltransferase: VZP55_16615.
* GDP-mannose => GDP-4-dehydro-6-deoxy-D-mannose. GDP-mannose <=> GDP-4-dehydro-6-deoxy-D-mannose + H2O (R00888, EC 4.2.1.47). Catalysed by GDPmannose 4,6-dehydratase: gmd (VZP55_22605).
* dTDP-4-oxo-6-deoxy-D-glucose <=> dTDP-4-dehydro-beta-L-rhamnose (R06514, EC 5.1.3.13). Catalysed by dTDP-4-dehydrorhamnose 3,5-epimerase: rfbC (VZP55_26645).
* N-Acetylmuramate => N-Acetylmuramic acid alpha-1-phosphate. N-Acetylmuramate + ATP <=> N-Acetylmuramic acid alpha-1-phosphate + ADP (R11024, EC 2.7.1.221). Catalysed by N-acetylmuramate 1-kinase: VZP55_41325.
* dTDP-4-oxo-6-deoxy-D-glucose => dTDP-4-amino-4,6-dideoxy-D-galactose. dTDP-4-amino-4,6-dideoxy-D-galactose + 2-Oxoglutarate <=> dTDP-4-oxo-6-deoxy-D-glucose + L-Glutamate (R04438, EC 2.6.1.59). Catalysed by dTDP-4-amino-4,6-dideoxygalactose transaminase: rffA (VZP55_20610).
* UDP-glucuronate <=> UDP-D-galacturonate (R01385, EC 5.1.3.6). Catalysed by UDP-glucuronate 4-epimerase: VZP55_33430.
* UDP-N-acetyl-alpha-D-glucosamine <=> UDP-N-acetyl-D-mannosamine (R00420, EC 5.1.3.14). Catalysed by UDP-N-acetylglucosamine 2-epimerase (non-hydrolysing): wecB (VZP55_04675).
* UDP-glucose <=> UDP-alpha-D-galactose (R00291, EC 5.1.3.2). Catalysed by UDP-glucose 4-epimerase: VZP55_01800.
* D-Glucose 1-phosphate => ADP-glucose. ATP + D-Glucose 1-phosphate <=> Diphosphate + ADP-glucose (R00948, EC 2.7.7.27). Catalysed by glucose-1-phosphate adenylyltransferase: glgC (VZP55_02390), glgC (VZP55_15950).
* N-Acetyl-D-glucosamine => N-Acetyl-alpha-D-glucosamine 1-phosphate. N-Acetyl-D-glucosamine + ATP <=> N-Acetyl-alpha-D-glucosamine 1-phosphate + ADP (R08968, EC 2.7.1.162, 2.7.1.-). Catalysed by N-acetylmuramate 1-kinase: VZP55_41325.

This pathway is Biosynthesis of nucleotide sugars - Myxococcus faecalis.
KEGG pathway mfae01250
Class: Pathway map

[Modules complete in this genome]
* CMP-KDO biosynthesis, ribulose-5P => CMP-KDO (M00063)
* UDP-Glc biosynthesis, Glc => UDP-Glc (M00549)
* dTDP-L-Rha biosynthesis, Glc-1P => dTDP-L-Rha (M00793)
* UDP-GlcNAc biosynthesis, prokaryotes, Fru-6P => UDP-GlcNAc (M00909)
* UDP-MurNAc biosynthesis, Fru-6P => UDP-MurNAc (M00995)
* UDP-GlcA/GalA biosynthesis, UDP-Glc => UDP-GlcA => UDP-GalA (M00999)
* GDP-Man biosynthesis, Fru-6P => GDP-Man (M01000)
* GDP-D-Rha biosynthesis, GDP-Man => GDP-D-Rha (M01018)
